Cysteine and methionine metabolism in Staphylococcus intermedius
Subsystem of 1285.5 (emmamglass/ProbioticsAndWomensHealth), a genome-scale metabolic model of Staphylococcus intermedius. It holds 28 reactions and 36 genes.
The model file names no subsystems; reactions are grouped by the subsystem or pathway that their identifiers have in BiGG, VMH, KEGG or MetaCyc, so a group may be only a fragment of its pathway.
Gene identifiers with a prefix, such as mem:Memar_0453, appear to be sequence matches in KEGG and can belong to other species.

- Acetyl-CoA + L-Serine ⇌ CoA + O-Acetyl-L-serine in the cytosol. Serine Acetyltransferase (EC 2.3.1.30), encoded by mem:Memar_0453 or sdp:NCTC12225_02463.
- H2S + O-Acetyl-L-serine → Acetate + L-Cysteine in the cytosol. Cysteine Synthase (EC 2.5.1.47, 2.5.1.65), encoded by csr:Cspa_c17650 or lgn:ABM34_10170 or pfla:Pflav_073950 or ssd:SPSINT_0176 or sesp:BN6_39490.
- L-Cysteine + O-Acetyl-L-homoserine → Acetate + H+ + Cystathionine in the cytosol. O-Acetyl-L-Homoserine Succinate-Lyase (Adding Cysteine) (EC 2.5.1.48), encoded by ssd:SPSINT_0023.
- L-Cysteine + O-Succinyl-L-homoserine → (2R)-2-azaniumyl-4-{[(2R)-2-azaniumyl-2-carboxylatoethyl]sulfanyl}butanoate + Succinate + H+ in the cytosol. O-Succinylhomoserine (Thiol)-Lyase (EC 2.5.1.48, 4.2.99.9), encoded by ssd:SPSINT_0023.
- H2O + (2R)-2-azaniumyl-4-{[(2R)-2-azaniumyl-2-carboxylatoethyl]sulfanyl}butanoate → NH3 + Pyruvate + Homocysteine in the cytosol. Beta-cystathionase (EC 4.4.1.8), encoded by fno:Fnod_0217 or sdp:NCTC12225_02682.
- L-Cystine + H2O ⇌ Thiocysteine + NH3 + Pyruvate in the cytosol. L-Cystine L-Cysteine-Lyase (Deaminating) (EC 4.4.1.1, 4.4.1.8), encoded by fno:Fnod_0217 or sdp:NCTC12225_02682 or ssd:SPSINT_0116.
- 5-Methyltetrahydropteroyltri-L-glutamate + Homocysteine → Tetrahydropteroyltri-L-glutamate + L-Methionine in the cytosol. 5-Methyltetrahydropteroyltriglutamate---Homocysteine S-Methyltransferase (EC 2.1.1.14), encoded by sdp:NCTC12225_02684.
- L-Methionine + H2O + trdox ⇌ L-Methionine S-oxide + trdrd in the cytosol. L-methionine:oxidized-thioredoxin S-oxidoreductase (EC 1.8.4.13, 1.8.4.14), encoded by sdp:NCTC12225_01292 or fis:FIS3754_11970.
- 4-methylthio 2-oxobutyrate + L-Glutamate ⇌ 2-Oxoglutarate + L-Methionine in the cytosol. 2-keto-4-methylthiobutyrate transamination (EC 2.6.1.5, 2.6.1.57), encoded by mdv:C5Q96_00430 or sdp:NCTC12225_00640.
- L-Cysteate + 2-Oxoglutarate ⇌ L-Glutamate + 3-Sulfopyruvate in the cytosol. L-Cysteate:2-oxoglutarate aminotransferase (EC 2.6.1.1), encoded by got:AXE85_04365.
- 3-Sulfinoalanine + 2-Oxoglutarate ⇌ 3-Sulfinopyruvate + L-Glutamate in the cytosol. 3-Sulfino-L-Alanine:2-Oxoglutarate Aminotransferase (EC 2.6.1.1), encoded by got:AXE85_04365.
- L-Glutamate + Mercaptopyruvate ⇌ 2-Oxoglutarate + L-Cysteine in the cytosol. CGT (EC 2.6.1.1, 2.6.1.3), encoded by got:AXE85_04365.
- H2O + L-Cysteine → NH3 + Pyruvate + H+ + H2S in the cytosol. L-Cysteine Hydrogen-Sulfide-Lyase (Deaminating; Pyruvate-Forming) (EC 4.1.99.1, 4.4.1.1, 4.4.1.28), encoded by fno:Fnod_0217 or sdp:NCTC12225_02682 or ssd:SPSINT_0116.
- H2S + O-Acetyl-L-homoserine → Homocysteine + Acetate in the cytosol. O-Acetyl-L-Homoserine:Hydrogen Sulfide S-(3-Amino-3-Carboxypropyl)Transferase (EC 2.5.1.49, 4.2.99.10), encoded by gfe:Gferi_06120.
- 5-Methyltetrahydrofolate + Homocysteine ⇌ L-Methionine + Tetrahydrofolate in the cytosol. 5-Methyltetrahydrofolate:L-homocysteine S-methyltransferase (EC 2.1.1.13), encoded by daa:AKL17_2636 or sagr:SAIL_20510.
- H2O + ATP + L-Methionine → Phosphate + PPi + S-Adenosyl-L-methionine + H+ in the cytosol. Methionine Adenosyltransferase (EC 2.5.1.6), encoded by sdp:NCTC12225_01213.
- DNA cytosine + S-Adenosyl-L-methionine ⇌ DNA 5-methylcytosine + S-Adenosyl-homocysteine + H+ in the cytosol. DNA (cytosine-5-)-methyltransferase (EC 2.1.1.37), encoded by ank:AnaeK_3948.
- H2O + S-Adenosyl-homocysteine ⇌ S-Ribosylhomocysteine + Adenine in the cytosol. S-Adenosyl-L-homocysteine homocysteinylribohydrolase (EC 3.2.2.9), encoded by ssd:SPSINT_1367.
- methylthioribose-1-phosphate + Adenine → 5-Methylthioadenosine + Phosphate in the cytosol. S-Methyl-5'-Thioadenosine:Phosphate S-Methyl-5-Thio-Alpha-D-Ribosyl-Transferase (EC 2.4.2.28), encoded by thef:E1B22_09150.
- H2O + 5-Methylthioadenosine ⇌ 5-Methylthio-D-ribose + Adenine in the cytosol. 5'-methylthioadenosine nucleosidase (EC 3.2.2.16, 3.2.2.9), encoded by ssd:SPSINT_1367.
- S-Ribosylhomocysteine → N-(3-Oxododecanoyl)homoserine lactone + Homocysteine in the cytosol. S-(5-deoxy-D-ribos-5-yl)-L-homocysteine homocysteine-lyase[(4S)-4,5-dihydroxypentan-2,3-dione-forming] (EC 4.4.1.21), encoded by sdt:SPSE_0683.
- (2R)-3-Sulfolactate + NAD ⇌ 3-Sulfopyruvate + NADH + H+ in the cytosol. (R)-2-hydroxyacid:NAD+ oxidoreductase (EC 1.1.1.272, 1.1.1.337), encoded by sdp:NCTC12225_02273.
- L-Serine ⇌ Dehydroalanine + H2O in the cytosol. L-Serine hydro-lyase (deaminating) (EC 4.3.1.17), encoded by sdp:NCTC12225_01806 or sdp:NCTC12225_00450 or ssd:SPSINT_2088 or sdp:NCTC12225_01807.
- 3-Mercaptolactate + NAD ⇌ Mercaptopyruvate + NADH + H+ in the cytosol. 3-Mercaptolactate:NAD+ oxidoreductase (EC 1.1.1.27), encoded by sdp:NCTC12225_00494 or sdp:NCTC12225_01236 or ssd:SPSINT_2348.
- Succinyl-CoA + L-Homoserine → CoA + O-Succinyl-L-homoserine in the cytosol. Homoserine O-Succinyltransferase (EC 2.3.1.46), encoded by ssd:SPSINT_2440 or ssyi:EKG83_28255.
- O-Succinyl-L-homoserine + H2O → NH3 + Succinate + H+ + 2-Oxobutyrate in the cytosol. METBALT-RXN (EC 2.5.1.48, 4.3.1.-), encoded by ssd:SPSINT_0023.
- Acetyl-CoA + L-Homoserine → CoA + O-Acetyl-L-homoserine in the cytosol. Acetyl-CoA:L-homoserine O-acetyltransferase (EC 2.3.1.31), encoded by ssd:SPSINT_2440 or ssyi:EKG83_28255.
- methylthioribose-1-phosphate ⇌ methylthioribulose-1-phosphate in the cytosol. 5-Methylthio-5-deoxy-D-ribose-1-phosphate ketol-isomerase (EC 5.3.1.23), encoded by aae:aq_2114.